Generated by homology with MetaCyc database (JunGeng/Microbiota-D3): genome-scale metabolic model of Ruminococcus champanellensis 18P13 = JCM 17042
File Ruminococcus_champanellensis_18P13_=_JCM_17042_Metacyc.xml in the GitHub repository JunGeng/Microbiota-D3.
This file was generated using the exportModel function in RAVEN Toolbox 2.0 and OutputSBML in libSBML

The model has 534 reactions, 798 metabolites and 446 genes. Metabolites by compartment: system 798.

Subsystems (reactions, genes):
- Reactions with no subsystem: 159, 155
- tRNA charging: 16, 18
- Bifidobacterium shunt: 12, 14
- glycolysis III (from glucose): 10, 12
- heterolactic fermentation: 9, 10
- L-histidine biosynthesis: 9, 7
- glycolysis I (from glucose 6-phosphate): 9, 11
- formaldehyde assimilation III (dihydroxyacetone cycle): 8, 7
- gluconeogenesis III: 8, 9
- glycolysis II (from fructose 6-phosphate): 8, 10
- glycolysis IV (plant cytosol): 8, 10
- mixed acid fermentation: 8, 8
- gluconeogenesis II (Methanobacterium thermoautotrophicum): 8, 10
- palmitate biosynthesis II (bacteria and plants): 8, 4
- superpathway of glucose and xylose degradation: 7, 9
- folate transformations II: 7, 6
- UDP-N-acetylmuramoyl-pentapeptide biosynthesis II (lysine-containing): 7, 8
- gluconeogenesis I: 7, 8
- Calvin-Benson-Bassham cycle: 7, 6
- L-lysine biosynthesis VI: 7, 7
- palmitate biosynthesis I (animals and fungi): 7, 3
- Rubisco shunt: 7, 7
- L-tryptophan biosynthesis: 6, 7
- methylerythritol phosphate pathway I: 6, 7
- folate transformations I: 6, 6
- purine nucleobases degradation II (anaerobic): 6, 5
- partial TCA cycle (obligate autotrophs): 6, 6
- glycerol degradation to butanol: 6, 7
- TCA cycle V (2-oxoglutarate:ferredoxin oxidoreductase): 6, 8
- TCA cycle VIII (helicobacter): 6, 8
- methylaspartate cycle: 6, 6
- reductive TCA cycle I: 6, 7
- formaldehyde assimilation II (assimilatory RuMP Cycle): 6, 6
- glycolysis V (Pyrococcus): 6, 7
- L-lysine biosynthesis I: 6, 6
- L-lysine biosynthesis II: 6, 6
- ethylene biosynthesis V (engineered): 6, 7
- UDP-N-acetyl-D-glucosamine biosynthesis I: 5, 5
- inosine-5'-phosphate biosynthesis II: 5, 4
- N10-formyl-tetrahydrofolate biosynthesis: 5, 5
- UDP-N-acetylmuramoyl-pentapeptide biosynthesis I (meso-diaminopimelate containing): 5, 6
- TCA cycle I (prokaryotic): 5, 5
- TCA cycle III (animals): 5, 5
- TCA cycle IV (2-oxoglutarate decarboxylase): 5, 5
- TCA cycle VII (acetate-producers): 5, 5
- reductive TCA cycle II: 5, 6
- reductive acetyl coenzyme A pathway I (homoacetogenic bacteria): 5, 5
- methylerythritol phosphate pathway II: 5, 6
- fatty acid beta-oxidation I: 5, 4
- UMP biosynthesis III: 5, 8
- L-lysine biosynthesis III: 5, 5
- L-arginine biosynthesis II (acetyl cycle): 5, 7
- anhydromuropeptides recycling I: 5, 6
- UDP-N-acetyl-D-glucosamine biosynthesis II: 4, 5
- pyruvate fermentation to butanol I: 4, 4
- inosine-5'-phosphate biosynthesis I: 4, 3
- guanosine ribonucleotides de novo biosynthesis: 4, 4
- 5-aminoimidazole ribonucleotide biosynthesis I: 4, 5
- ppGpp biosynthesis: 4, 2
- 1,3-propanediol biosynthesis (engineered): 4, 5
- UDP-N-acetyl-D-galactosamine biosynthesis II: 4, 5
- Entner-Doudoroff pathway I: 4, 4
- sucrose biosynthesis I (from photosynthesis): 4, 4
- TCA cycle II (plants and fungi): 4, 4
- incomplete reductive TCA cycle: 4, 7
- pyrimidine deoxyribonucleotides de novo biosynthesis III: 4, 3
- dTDP-L-rhamnose biosynthesis: 4, 4
- UMP biosynthesis I: 4, 5
- UMP biosynthesis II: 4, 5
- L-glutamine biosynthesis III: 4, 4
- chorismate biosynthesis from 3-dehydroquinate: 4, 4
- bile acids degradation: 4, 2
- spermidine biosynthesis II: 4, 4
- L-arginine biosynthesis I (via L-ornithine): 4, 6
- L-arginine biosynthesis III (via N-acetyl-L-citrulline): 4, 6
- L-arginine biosynthesis IV (archaebacteria): 4, 6
- anaerobic energy metabolism (invertebrates, cytosol): 4, 3
- 3-hydroxypropanoate/4-hydroxybutanate cycle: 4, 5
- fosfomycin biosynthesis: 4, 3
- phosphinothricin tripeptide biosynthesis: 4, 4
- 1-butanol autotrophic biosynthesis (engineered): 4, 5
- pentose phosphate pathway (non-oxidative branch): 4, 3
- thiamine formation from pyrithiamine and oxythiamine (yeast): 4, 2
- thiamine salvage IV (yeast): 4, 2
- NAD de novo biosynthesis I (from aspartate): 3, 4
- nicotine biosynthesis: 3, 4
- superpathway of nicotine biosynthesis: 3, 4
- adenine and adenosine salvage III: 3, 2
- purine ribonucleosides degradation: 3, 1
- inosine-5'-phosphate biosynthesis III: 3, 3
- formaldehyde assimilation I (serine pathway): 3, 3
- L-methionine biosynthesis IV (archaea): 3, 3
- pyruvate fermentation to hexanol (engineered): 3, 2
- stellatic acid biosynthesis: 3, 1
- 5-aminoimidazole ribonucleotide biosynthesis II: 3, 5
- superpathway of 5-aminoimidazole ribonucleotide biosynthesis: 3, 5
- CDP-diacylglycerol biosynthesis III: 3, 3
- glucosylglycerol biosynthesis: 3, 4
- L-citrulline biosynthesis: 3, 3
- L-proline biosynthesis I: 3, 3
- L-proline biosynthesis III: 3, 3
- 2-acetamido-4-amino-2,4,6-trideoxy-alpha-D-galactosyl-diphospho-ditrans,octacis-undecaprenol biosynthesis: 3, 3
- glycogen degradation I: 3, 3
- sucrose biosynthesis II: 3, 3
- starch biosynthesis: 3, 4
- nucleoside and nucleotide degradation (archaea): 3, 2
- D-galactose degradation I (Leloir pathway): 3, 3
- D-galactose degradation V (Leloir pathway): 3, 3
- stachyose degradation: 3, 3
- formate assimilation into 5,10-methylenetetrahydrofolate: 3, 2
- tRNA-uridine 2-thiolation (bacteria): 3, 4
- thiazole biosynthesis II (aerobic bacteria): 3, 4
- fatty acid beta-oxidation II (peroxisome): 3, 4
- fatty acid beta-oxidation VI (peroxisome): 3, 4
- pyrimidine deoxyribonucleotides de novo biosynthesis I: 3, 2
- superpathway of pyrimidine deoxyribonucleotides de novo biosynthesis (E. coli): 3, 2
- pyrimidine deoxyribonucleosides salvage: 3, 3
- pyrimidine deoxyribonucleotide phosphorylation: 3, 2
- dTDP-4-O-demethyl-beta-L-noviose biosynthesis: 3, 3
- dTDP-L-daunosamine biosynthesis: 3, 3
- UDP-N-acetyl-beta-L-fucosamine biosynthesis: 3, 2
- type I lipoteichoic acid biosynthesis (S. aureus): 3, 3
- purine deoxyribonucleosides degradation I: 3, 1
- teichuronic acid biosynthesis (B. subtilis 168): 3, 3
- pyrimidine deoxyribonucleosides degradation: 3, 2
- UTP and CTP de novo biosynthesis: 3, 3
- glyoxylate cycle: 3, 3
- urea cycle: 3, 3
- adenosine ribonucleotides de novo biosynthesis: 3, 3
- oleate biosynthesis IV (anaerobic): 3, 1
- nicotine degradation II (pyrrolidine pathway): 3, 1
- dehydrophos biosynthesis: 3, 3
- phosalacine biosynthesis: 3, 3
- Entner-Doudoroff pathway III (semi-phosphorylative): 3, 4
- photosynthetic 3-hydroxybutanoate biosynthesis (engineered): 3, 4
- 3-hydroxypropanoate cycle: 3, 3
- biotin-carboxyl carrier protein assembly: 3, 4
- fatty acid biosynthesis initiation I: 3, 5
- Entner-Doudoroff pathway II (non-phosphorylative): 3, 3
- pentose phosphate pathway (partial): 3, 2
- L-cysteine biosynthesis IX (Trichomonas vaginalis): 3, 3
- Escherichia coli serotype O9a O-antigen biosynthesis: 3, 2
- UDP-N-acetylmuramoyl-pentapeptide biosynthesis III (meso-diaminopimelate containing): 3, 4
- CMP-legionaminate biosynthesis I: 2, 2
- UDP-N-acetyl-D-galactosamine biosynthesis III: 2, 2
- pyruvate fermentation to butanol II (engineered): 2, 2
- L-glutamate degradation V (via hydroxyglutarate): 2, 3
- L-methionine biosynthesis I: 2, 2
- tetrahydrofolate biosynthesis: 2, 2
- 6-hydroxymethyl-dihydropterin diphosphate biosynthesis I: 2, 2
- 6-hydroxymethyl-dihydropterin diphosphate biosynthesis IV (Plasmodium): 2, 2
- guanine and guanosine salvage: 2, 2
- tRNA-uridine 2-thiolation (yeast mitochondria): 2, 3
- all-trans-farnesol biosynthesis: 2, 1
- bisabolene biosynthesis (engineered): 2, 1
- trans, trans-farnesyl diphosphate biosynthesis: 2, 1
- purine deoxyribonucleosides salvage: 2, 2
- folate polyglutamylation: 2, 2
- CDP-diacylglycerol biosynthesis I: 2, 2
- CDP-diacylglycerol biosynthesis II: 2, 2
- L-Ndelta-acetylornithine biosynthesis: 2, 2
- L-ornithine biosynthesis II: 2, 2
- UDP-yelosamine biosynthesis: 2, 2
- GDP-glucose biosynthesis: 2, 2
- glucose and glucose-1-phosphate degradation: 2, 2
- sucrose degradation III (sucrose invertase): 2, 2
- trehalose degradation V: 2, 2
- glycogen biosynthesis I (from ADP-D-Glucose): 2, 3
- tetrahydrofolate salvage from 5,10-methenyltetrahydrofolate: 2, 3
- D-galactose detoxification: 2, 2
- anaerobic energy metabolism (invertebrates, mitochondrial): 2, 2
- methyl phomopsenoate biosynthesis: 2, 1
- methylphosphonate degradation II: 2, 1
- flavin biosynthesis I (bacteria and plants): 2, 1
- flavin biosynthesis III (fungi): 2, 1
- flavin biosynthesis IV (mammalian): 2, 1
- thiazole biosynthesis I (facultative anaerobic bacteria): 2, 4
- methyl ketone biosynthesis (engineered): 2, 1
- unsaturated, even numbered fatty acid beta-oxidation: 2, 1
- pyrimidine deoxyribonucleotides de novo biosynthesis II: 2, 2
- pyrimidine deoxyribonucleotides biosynthesis from CTP: 2, 1
- pyrimidine deoxyribonucleotides de novo biosynthesis IV: 2, 1
- dTDP-3-acetamido-3,6-dideoxy-alpha-D-glucose biosynthesis: 2, 2
- dTDP-3-acetamido-alpha-D-fucose biosynthesis: 2, 2
- dTDP-6-deoxy-alpha-D-allose biosynthesis: 2, 2
- dTDP-D-beta-fucofuranose biosynthesis: 2, 2
- dTDP-D-desosamine biosynthesis: 2, 2
- dTDP-D-forosamine biosynthesis: 2, 2
- dTDP-D-olivose, dTDP-D-oliose and dTDP-D-mycarose biosynthesis: 2, 2
- dTDP-D-ravidosamine and dTDP-4-acetyl-D-ravidosamine biosynthesis: 2, 2
- dTDP-L-megosamine biosynthesis: 2, 2
- dTDP-L-mycarose biosynthesis: 2, 2
- dTDP-L-olivose biosynthesis: 2, 2
- dTDP-N-acetylthomosamine biosynthesis: 2, 2
- dTDP-N-acetylviosamine biosynthesis: 2, 2
- dTDP-alpha-D-mycaminose biosynthesis: 2, 2
- dTDP-beta-L-4-epi-vancosamine biosynthesis: 2, 2
- dTDP-beta-L-digitoxose biosynthesis: 2, 2
- CMP-pseudaminate biosynthesis: 2, 2
- UDP-N-acetyl-beta-L-quinovosamine biosynthesis: 2, 2
- coenzyme A biosynthesis I (prokaryotic): 2, 2
- coenzyme A biosynthesis II (eukaryotic): 2, 2
- purine deoxyribonucleosides degradation II: 2, 1
- pyrimidine ribonucleosides degradation: 2, 2
- L-phenylalanine biosynthesis I: 2, 1
- salinosporamide A biosynthesis: 2, 2
- CMP phosphorylation: 2, 2
- 3-dehydroquinate biosynthesis II (archaea): 2, 2
- L-homoserine biosynthesis: 2, 2
- ectoine biosynthesis: 2, 2
- grixazone biosynthesis: 2, 2
- norspermidine biosynthesis: 2, 2
- nitric oxide biosynthesis II (mammals): 2, 2
- CDP-D-mannitol biosynthesis: 2, 2
- L-cysteine biosynthesis VI (from L-methionine): 2, 2
- S-adenosyl-L-methionine cycle I: 2, 2
- autoinducer AI-2 biosynthesis I: 2, 2
- autoinducer AI-2 biosynthesis II (Vibrio): 2, 2
- holomycin biosynthesis: 2, 1
- L-cysteine biosynthesis I: 2, 3
- L-lysine fermentation to acetate and butanoate: 2, 2
- acetate and ATP formation from acetyl-CoA I: 2, 2
- acetylene degradation: 2, 2
- ethanolamine utilization: 2, 2
- gallate degradation III (anaerobic): 2, 2
- methanogenesis from acetate: 2, 2
- purine nucleobases degradation I (anaerobic): 2, 2
- pyruvate fermentation to acetate II: 2, 2
- pyruvate fermentation to acetate IV: 2, 2
- superpathway of fermentation (Chlamydomonas reinhardtii): 2, 2
- palmitoleate biosynthesis I (from (5Z)-dodec-5-enoate): 2, 1
- nicotine degradation IV: 2, 1
- fatty acid elongation -- saturated: 2, 4
- vancomycin resistance II: 2, 2
- di-trans,poly-cis-undecaprenyl phosphate biosynthesis: 2, 2
- ethylmalonyl-CoA pathway: 2, 2
- 2-aminoethylphosphonate biosynthesis: 2, 2
- rhizocticin A and B biosynthesis: 2, 2
- glyoxylate assimilation: 2, 3
- (5Z)-dodecenoate biosynthesis I: 2, 3
- (5Z)-dodecenoate biosynthesis II: 2, 3
- octanoyl-[acyl-carrier protein] biosynthesis (mitochondria, yeast): 2, 4
- 8-amino-7-oxononanoate biosynthesis I: 2, 1
- bikaverin biosynthesis: 2, 1
- GDP-mannose biosynthesis: 2, 2
- glutaminyl-tRNAgln biosynthesis via transamidation: 2, 3
- L-lysine biosynthesis V: 2, 2
- NAD/NADP-NADH/NADPH cytosolic interconversion (yeast): 2, 2
- queuosine biosynthesis: 2, 2
- type IV lipoteichoic acid biosynthesis (S. pneumoniae): 2, 2
- poly(ribitol phosphate) wall teichoic acid biosynthesis II (S. aureus): 2, 2
- D-xylose degradation I: 2, 2
- L-proline biosynthesis II (from arginine): 2, 2
- 4-amino-2-methyl-5-diphosphomethylpyrimidine biosynthesis: 2, 2
- 4-amino-2-methyl-5-diphosphomethylpyrimidine biosynthesis (yeast): 2, 3
- hydroxymethylpyrimidine salvage: 2, 1
- L-serine biosynthesis I: 2, 2
- thiamine salvage II: 2, 2
- chitin biosynthesis: 2, 2
- sucrose degradation II (sucrose synthase): 2, 2
- sucrose degradation IV (sucrose phosphorylase): 2, 2
- peptidoglycan maturation (meso-diaminopimelate containing): 2, 3
- formaldehyde oxidation VII (THF pathway): 2, 1
- GDP-6-deoxy-D-altro-heptose biosynthesis: 1, 1
- GDP-6-deoxy-D-manno-heptose biosynthesis: 1, 1
- pyruvate fermentation to lactate: 1, 2
- butanol and isobutanol biosynthesis (engineered): 1, 2
- oleate biosynthesis III (cyanobacteria): 1, 1
- (aminomethyl)phosphonate degradation: 1, 1
- glyphosate degradation III: 1, 1
- adenosine nucleotides degradation II: 1, 1
- adenosine nucleotides degradation I: 1, 1
- inosine 5'-phosphate degradation: 1, 1
- adenine salvage: 1, 1
- bacimethrin and bacimethrin pyrophosphate biosynthesis: 1, 1
- L-serine biosynthesis II: 1, 1
- [2Fe-2S] iron-sulfur cluster biosynthesis: 1, 2
- L-methionine biosynthesis III: 1, 1
- L-methionine salvage from L-homocysteine: 1, 1
- 6-hydroxymethyl-dihydropterin diphosphate biosynthesis II (Methanocaldococcus): 1, 1
- 6-hydroxymethyl-dihydropterin diphosphate biosynthesis III (Chlamydia): 1, 1
- 6-hydroxymethyl-dihydropterin diphosphate biosynthesis V (Pyrococcus): 1, 1
- guanine and guanosine salvage II: 1, 1
- drosopterin and aurodrosopterin biosynthesis: 1, 1
- erythro-tetrahydrobiopterin biosynthesis I: 1, 1
- erythro-tetrahydrobiopterin biosynthesis II: 1, 1
- preQ0 biosynthesis: 1, 1
- tetrahydromonapterin biosynthesis: 1, 1
- threo-tetrahydrobiopterin biosynthesis: 1, 1
- (3R)-linalool biosynthesis: 1, 1
- (3S)-linalool biosynthesis: 1, 1
- geranyl diphosphate biosynthesis: 1, 1
- ipsdienol biosynthesis: 1, 1
- linalool biosynthesis I: 1, 1
- mono-trans, poly-cis decaprenyl phosphate biosynthesis: 1, 1
- viridicatumtoxin biosynthesis: 1, 1
- methylglyoxal degradation I: 1, 1
- glycine betaine degradation I: 1, 1
- glycine betaine degradation II (mammalian): 1, 1
- glycine biosynthesis I: 1, 1
- photorespiration: 1, 1
- L-glutamate biosynthesis III: 1, 1
- nitrate reduction V (assimilatory): 1, 1
- nitrate reduction VI (assimilatory): 1, 1
- cyanidin 3,7-diglucoside polyacylation biosynthesis: 1, 1
- violdelphin biosynthesis: 1, 1
- oleate beta-oxidation: 1, 1
- trehalose degradation I (low osmolarity): 1, 1
- trehalose degradation II (cytosolic): 1, 1
- trehalose degradation IV: 1, 1
- GDP-6-deoxy-D-talose biosynthesis: 1, 1
- GDP-D-perosamine biosynthesis: 1, 1
- GDP-D-rhamnose biosynthesis: 1, 1
- GDP-L-colitose biosynthesis: 1, 1
- GDP-L-fucose biosynthesis I (from GDP-D-mannose): 1, 1
- GDP-mycosamine biosynthesis: 1, 1
- aminopropylcadaverine biosynthesis: 1, 1
- guanosine nucleotides degradation III: 1, 1
- pyruvate fermentation to propanoate I: 1, 1
- superpathway of glyoxylate cycle and fatty acid degradation: 1, 1
- narbomycin, pikromycin and novapikromycin biosynthesis: 1, 1
- methymycin, neomethymycin and novamethymycin biosynthesis: 1, 1
- carbon tetrachloride degradation II: 1, 1
- brassicicene C biosynthesis: 1, 1
- fusicoccin A biosynthesis: 1, 1
- geranylgeranyl diphosphate biosynthesis: 1, 1
- ophiobolin F biosynthesis: 1, 1
- paspaline biosynthesis: 1, 1
- plaunotol biosynthesis: 1, 1
- flavin biosynthesis II (archaea): 1, 1
- L-alanine biosynthesis III: 1, 2
- molybdenum cofactor biosynthesis: 1, 2
- tRNA-uridine 2-thiolation (cytoplasmic): 1, 2
- tRNA-uridine 2-thiolation (mammalian mitochondria): 1, 2
- tRNA-uridine 2-thiolation (thermophilic bacteria): 1, 2
- D-allose degradation: 1, 1
- fatty acid beta-oxidation III (unsaturated, odd number): 1, 1
- pyridoxal 5'-phosphate biosynthesis I: 1, 2
- pyrimidine deoxyribonucleotides dephosphorylation: 1, 1
- DIBOA-glucoside biosynthesis: 1, 1
- polymyxin resistance: 1, 1
- uracil degradation I (reductive): 1, 1
- CMP-diacetamido-8-epilegionaminic acid biosynthesis: 1, 1
- superpathway of UDP-N-acetylglucosamine-derived O-antigen building blocks biosynthesis: 1, 1
- phosphatidate metabolism, as a signaling molecule: 1, 1
- guanosine deoxyribonucleotides de novo biosynthesis I: 1, 1
- guanosine deoxyribonucleotides de novo biosynthesis II: 1, 1
- 1,2-dichlorobenzene degradation: 1, 1
- 1,2,4-trichlorobenzene degradation: 1, 1
- N6-L-threonylcarbamoyladenosine37-modified tRNA biosynthesis: 1, 1
- pyrimidine ribonucleosides salvage I: 1, 1
- pyrimidine ribonucleosides salvage II: 1, 1
- UTP and CTP dephosphorylation I: 1, 1
- UTP and CTP dephosphorylation II: 1, 1
- L-phenylalanine biosynthesis II: 1, 1
- L-tyrosine biosynthesis I: 1, 1
- L-tyrosine biosynthesis II: 1, 1
- L-tyrosine biosynthesis III: 1, 1
- bacilysin biosynthesis: 1, 1
- tunicamycin biosynthesis: 1, 1
- 4-hydroxy-2(1H)-quinolone biosynthesis: 1, 2
- acridone alkaloid biosynthesis: 1, 2
- melibiose degradation: 1, 1
- L-alanine biosynthesis I: 1, 1
- L-alanine degradation I: 1, 1
- L-arginine degradation III (arginine decarboxylase/agmatinase pathway): 1, 1
- putrescine biosynthesis I: 1, 1
- putrescine biosynthesis IV: 1, 1
- adenine and adenosine salvage I: 1, 1
- adenine and adenosine salvage V: 1, 1
- fatty acid beta-oxidation (peroxisome, yeast): 1, 3
- L-ornithine biosynthesis I: 1, 1
- L-homocysteine biosynthesis: 1, 2
- L-isoleucine biosynthesis I (from threonine): 1, 2
- L-isoleucine biosynthesis II: 1, 2
- L-isoleucine biosynthesis III: 1, 2
- L-isoleucine biosynthesis IV: 1, 2
- L-valine biosynthesis: 1, 2
- pyruvate fermentation to (R)-acetoin I: 1, 2
- pyruvate fermentation to (R)-acetoin II: 1, 2
- pyruvate fermentation to (S)-acetoin: 1, 2
- pyruvate fermentation to isobutanol (engineered): 1, 2
- glycine degradation (Stickland reaction): 1, 1
- UDP-N,N'-diacetylbacillosamine biosynthesis: 1, 1
- UDP-N-acetyl-alpha-D-fucosamine biosynthesis: 1, 1
- UDP-N-acetyl-alpha-D-quinovosamine biosynthesis: 1, 1
- D-serine metabolism: 1, 1
- triclosan resistance: 1, 1
- cis-vaccenate biosynthesis: 1, 1
- methylamine degradation II: 1, 1
- peptidoglycan biosynthesis II (staphylococci): 1, 1
- peptidoglycan biosynthesis IV (Enterococcus faecium): 1, 1
- fatty acid biosynthesis initiation II: 1, 1
- superpathway of fatty acid biosynthesis initiation (E. coli): 1, 1
- crotonyl-CoA/ethylmalonyl-CoA/hydroxybutyryl-CoA cycle (engineered): 1, 1
- NADH repair: 1, 1
- androstenedione degradation: 1, 1
- stearate biosynthesis II (bacteria and plants): 1, 2
- stearate biosynthesis III (fungi): 1, 2
- gondoate biosynthesis (anaerobic): 1, 1
- chitin derivatives degradation: 1, 1
- candicidin biosynthesis: 1, 3
- xyloglucan degradation II (exoglucanase): 1, 1
- fatty acid biosynthesis (plant mitochondria): 1, 1
- mupirocin biosynthesis: 1, 1
- alkane biosynthesis I: 1, 1
- L-glutamate degradation VII (to butanoate): 1, 1
- isopropanol biosynthesis (engineered): 1, 1
- pyruvate fermentation to acetate I: 1, 1
- pyruvate fermentation to acetate III: 1, 1
- pyruvate fermentation to acetate VI: 1, 1
- pyruvate fermentation to acetate VII: 1, 1
- pyruvate fermentation to acetone: 1, 1
- pyruvate fermentation to butanoate: 1, 1
- pyruvate fermentation to ethanol III: 1, 1
- reductive monocarboxylic acid cycle: 1, 1
- heptadecane biosynthesis: 1, 1
- cellulose and hemicellulose degradation (cellulolosome): 1, 3
- methanofuran biosynthesis: 1, 1
- thioredoxin pathway: 1, 1
- 3-dehydroquinate biosynthesis I: 1, 1
- gallate biosynthesis: 1, 1
- quinate degradation I: 1, 1
- quinate degradation II: 1, 1
- L-ascorbate biosynthesis I (L-galactose pathway): 1, 1
- juvenile hormone III biosynthesis I: 1, 1
- L-cysteine biosynthesis VIII (Thermococcus kodakarensis): 1, 1
- tetrapyrrole biosynthesis I (from glutamate): 1, 1
- L-selenocysteine biosynthesis I (bacteria): 1, 1
- L-selenocysteine biosynthesis II (archaea and eukaryotes): 1, 1
- (R)- and (S)-3-hydroxybutanoate biosynthesis (engineered): 1, 1
- acetyl-CoA fermentation to butanoate II: 1, 1
- polyhydroxybutanoate biosynthesis: 1, 1
- cis-zeatin biosynthesis: 1, 1
- L-asparagine biosynthesis III (tRNA-dependent): 1, 1
- taurine degradation III: 1, 1
- L-homomethionine biosynthesis: 1, 1
- peptidoglycan cross-bridge biosynthesis II (E. faecium): 1, 1
- L-lysine biosynthesis IV: 1, 1
- L-lysine degradation II (L-pipecolate pathway): 1, 1
- L-lysine degradation V: 1, 1
- L-lysine degradation XI (mammalian): 1, 1
- fructose degradation: 1, 1
- thymine degradation: 1, 1
- pyoverdine I biosynthesis: 1, 1
- ATP biosynthesis: 1, 4
- adenosylcobalamin salvage from cobalamin: 1, 1
- cobalamin salvage (eukaryotic): 1, 1
- 3,6-anhydro-alpha-L-galactopyranose degradation: 1, 1
- 4-deoxy-L-threo-hex-4-enopyranuronate degradation: 1, 1
- L-phenylalanine degradation IV (mammalian, via side chain): 1, 2
- penicillin G and penicillin V biosynthesis: 1, 2
- phenylacetate degradation I (aerobic): 1, 2
- phenylacetate degradation II (anaerobic): 1, 2
- alginate biosynthesis II (bacterial): 1, 3
- coenzyme B/coenzyme M regeneration IV (H2-dependent): 1, 2
- aerobic respiration I (cytochrome c): 1, 1
- aerobic respiration II (cytochrome c) (yeast): 1, 1
- aerobic respiration III (alternative oxidase pathway): 1, 1
- succinate to cytochrome bd oxidase electron transfer: 1, 1
- succinate to cytochrome bo oxidase electron transfer: 1, 1
- 5,6-dimethylbenzimidazole biosynthesis I (aerobic): 1, 1
- roseoflavin biosynthesis: 1, 1
- oleandomycin activation/inactivation: 1, 1
- D-arabitol degradation: 1, 1
- xylitol degradation: 1, 1
- pyrimidine nucleobases salvage I: 1, 1
- UDP-alpha-D-glucuronate biosynthesis (from UDP-glucose): 1, 1
- UDP-alpha-D-galactose biosynthesis: 1, 1
- colanic acid building blocks biosynthesis: 1, 1
- mycolyl-arabinogalactan-peptidoglycan complex biosynthesis: 1, 1
- superpathway of UDP-glucose-derived O-antigen building blocks biosynthesis: 1, 1
- UDP-N-acetyl-D-galactosamine biosynthesis I: 1, 1
- L-ascorbate biosynthesis V: 1, 1
- UDP-alpha-D-galacturonate biosynthesis I (from UDP-D-glucuronate): 1, 1
- NAD biosynthesis from 2-amino-3-carboxymuconate semialdehyde: 1, 1
- sucrose degradation V (sucrose alpha-glucosidase): 1, 1
- Methanobacterium thermoautotrophicum biosynthetic metabolism: 1, 2
- L-arginine degradation VI (arginase 2 pathway): 1, 1
- L-ornithine degradation II (Stickland reaction): 1, 1
- (S)-propane-1,2-diol degradation: 1, 1
- L-threonine degradation I: 1, 1
- L-threonine biosynthesis: 1, 1
- L-threonine degradation II: 1, 1
- L-threonine degradation III (to methylglyoxal): 1, 1
- aminopropanol phosphate biosynthesis II: 1, 1
- propanoyl CoA degradation I: 1, 1
- thiamine diphosphate biosynthesis IV (eukaryotes): 1, 1
- L-phenylalanine biosynthesis III (cytosolic, plants): 1, 1
- D-galactosamine and N-acetyl-D-galactosamine degradation: 1, 1
- N-acetyl-D-galactosamine degradation: 1, 1
- galactitol degradation: 1, 1
- lactose and galactose degradation I: 1, 1
- UDP-alpha-D-glucose biosynthesis I: 1, 1
- glycogen biosynthesis III (from alpha-maltose 1-phosphate): 1, 1
- glycogen degradation II: 1, 1
- starch degradation III: 1, 1
- starch degradation V: 1, 1
- streptomycin biosynthesis: 1, 1
- FR-900098 and FR-33289 antibiotics biosynthesis: 1, 1
- L-arginine degradation II (AST pathway): 1, 1
- cardiolipin biosynthesis I: 1, 1
- cardiolipin biosynthesis II: 1, 1
- cardiolipin biosynthesis III: 1, 1
- phosphatidylglycerol biosynthesis I (plastidic): 1, 1
- phosphatidylglycerol biosynthesis II (non-plastidic): 1, 1
- sulfoacetaldehyde degradation I: 1, 1
- sulfolactate degradation II: 1, 1
- 1,5-anhydrofructose degradation: 1, 1
- D-sorbitol biosynthesis I: 1, 1
- formaldehyde oxidation I: 1, 1
- sucrose biosynthesis III: 1, 1
- spermidine biosynthesis I: 1, 1
- D-cycloserine biosynthesis: 1, 1
- L-cysteine biosynthesis VII (from S-sulfo-L-cysteine): 1, 1
- seleno-amino acid biosynthesis (plants): 1, 1
- L-citrulline degradation: 1, 1
- zwittermicin A biosynthesis: 1, 1
- 2'-deoxymugineic acid phytosiderophore biosynthesis: 1, 1
- L-methionine degradation I (to L-homocysteine): 1, 1
- S-adenosyl-L-methionine biosynthesis: 1, 1
- S-adenosyl-L-methionine cycle II: 1, 1
- ethylene biosynthesis I (plants): 1, 1
- NAD salvage pathway II (PNC IV cycle): 1, 1
- aliphatic glucosinolate biosynthesis, side chain elongation cycle: 1, 1
- NAD phosphorylation and dephosphorylation: 1, 1
- NAD phosphorylation and transhydrogenation: 1, 1
- NAD/NADH phosphorylation and dephosphorylation: 1, 1
- NAD/NADP-NADH/NADPH mitochondrial interconversion (yeast): 1, 1
- peptidoglycan biosynthesis I (meso-diaminopimelate containing): 1, 1
- S-methyl-5'-thioadenosine degradation I: 1, 1
- S-methyl-5'-thioadenosine degradation IV: 1, 1
- L-histidine degradation III: 1, 1
- 3-hydroxy-L-homotyrosine biosynthesis: 1, 1